Transport in Saccharomyces cerevisiae S288C (part 21 of 40)
Subsystem of modelSCE_BGL (edkerk/pcSecYeastSpecies), a genome-scale metabolic model of Saccharomyces cerevisiae S288C. It holds 9744 reactions and 290 genes.
The model file names no subsystems; reactions are grouped by the subsystem or pathway that their identifiers have in BiGG, VMH, KEGG or MetaCyc, so a group may be only a fragment of its pathway.

5078. YGL255W_COPII_common_ERGLA_Sec12p_Sar1p_Sec23p_Sec24p_Erv29p COPII formation
   YGL255W_COP_coated [endoplasmic reticulum] -> YGL255W_COP_coated [cytoplasm]

5079. YGL255W_COPII_common_ERGLA_Ypt1p_Uso1p_bug1p_Bet3p_Bet5p_Trs20p_Trs23p_Trs31p_Trs33p COPII fusion
   H2O [cytoplasm] + GTP [cytoplasm] + YGL255W_COP_coated [cytoplasm] -> H+ [cytoplasm] + phosphate [cytoplasm] + GDP [cytoplasm] + YGL255W [Golgi]

5080. YGL255W mature LDSV Arf1p Sec3p Sec5p Sec6p Sec8p Sec10p Sec15p Exo70p Exo84p Sec4p Chc1p Clc1p
   H2O [cytoplasm] + GTP [cytoplasm] + YGL255W_mature [Golgi] -> H+ [cytoplasm] + phosphate [cytoplasm] + GDP [cytoplasm] + YGL255W_folding [cell envelope]

5081. r_4591_1_fwd_complex_formation
   YGL255W_folding [cell envelope] -> r_4591_1_fwd_complex [cytoplasm]

5082. r_4591_1_rvs_complex_formation
   YGL255W_folding [cell envelope] -> r_4591_1_rvs_complex [cytoplasm]

5083. Importing YGL256W into m
   YGL256W_peptide [cytoplasm] -> YGL256W_peptide [mitochondrion]

5084. export YGL256W subunit from m
   YGL256W_subunit [mitochondrion] -> YGL256W_subunit [cytoplasm]

5085. Importing YGR010W into n
   YGR010W_peptide [cytoplasm] -> YGR010W_peptide [nucleus]

5086. export YGR010W subunit from n
   YGR010W_subunit [nucleus] -> YGR010W_subunit [cytoplasm]

5087. Importing YGR012W into m
   YGR012W_peptide [cytoplasm] -> YGR012W_peptide [mitochondrion]

5088. export YGR012W subunit from m
   YGR012W_subunit [mitochondrion] -> YGR012W_subunit [cytoplasm]

5089. YGR020C_Post_translation_PSTA_sec_BIP_NEFS_complex
   3 H2O [cytoplasm] + 3 ATP [cytoplasm] + YGR020C_translocate_3 [cytoplasm] -> 3 H+ [cytoplasm] + 3 phosphate [cytoplasm] + 3 ADP [cytoplasm] + YGR020C [endoplasmic reticulum]

5090. YGR020C_Survaliancecplx formation of misfoled protein_Yos9p_Hrd1p_Hrd3p
   8 Ubiquitin_for_Transfer [cytoplasm] + YGR020C_misf_G5 [endoplasmic reticulum] -> 8 Ubiquitin [cytoplasm] + YGR020C_misf_G6 [cytoplasm]

5091. YGR020C_COPII_common_ERGLA_Sec12p_Sar1p_Sec23p_Sec24p_Erv29p COPII formation
   YGR020C_COP_coated [endoplasmic reticulum] -> YGR020C_COP_coated [cytoplasm]

5092. YGR020C_COPII_common_ERGLA_Ypt1p_Uso1p_bug1p_Bet3p_Bet5p_Trs20p_Trs23p_Trs31p_Trs33p COPII fusion
   H2O [cytoplasm] + GTP [cytoplasm] + YGR020C_COP_coated [cytoplasm] -> H+ [cytoplasm] + phosphate [cytoplasm] + GDP [cytoplasm] + YGR020C [Golgi]

5093. YGR020C mature CPYI Gga1p Gga2p Arf1p Apl4p Apl2p Apm1p Aps1p Chc1p Clc1p Pep12p Vps45p Vps5p Swa2p
   4 H2O [cytoplasm] + 4 GTP [cytoplasm] + YGR020C_mature [Golgi] -> 4 H+ [cytoplasm] + 4 phosphate [cytoplasm] + 4 GDP [cytoplasm] + YGR020C_mature_CPY_G1 [vacuole]

5094. YGR020C mature CPYII Vps4p Vps27p Apl6p Aps3p Apm3p Apl5p Vam3p
   H2O [cytoplasm] + ATP [cytoplasm] + YGR020C_mature_CPY_G1 [vacuole] -> H+ [cytoplasm] + phosphate [cytoplasm] + ADP [cytoplasm] + YGR020C_folding [vacuole]

5095. YGR032W_Post_translation_PSTA_sec_BIP_NEFS_complex
   47 H2O [cytoplasm] + 47 ATP [cytoplasm] + YGR032W_translocate_3 [cytoplasm] -> 47 H+ [cytoplasm] + 47 phosphate [cytoplasm] + 47 ADP [cytoplasm] + YGR032W [endoplasmic reticulum]

5096. YGR032W_Survaliancecplx formation of misfoled protein_Yos9p_Hrd1p_Hrd3p
   8 Ubiquitin_for_Transfer [cytoplasm] + YGR032W_misf_G5 [endoplasmic reticulum] -> 8 Ubiquitin [cytoplasm] + YGR032W_misf_G6 [cytoplasm]

5097. YGR032W_COPII_common_ERGLA_Sec12p_Sar1p_Sec23p_Sec24p_Erv29p COPII formation
   YGR032W_COP_coated [endoplasmic reticulum] -> YGR032W_COP_coated [cytoplasm]

5098. YGR032W_COPII_common_ERGLA_Ypt1p_Uso1p_bug1p_Bet3p_Bet5p_Trs20p_Trs23p_Trs31p_Trs33p COPII fusion
   H2O [cytoplasm] + GTP [cytoplasm] + YGR032W_COP_coated [cytoplasm] -> H+ [cytoplasm] + phosphate [cytoplasm] + GDP [cytoplasm] + YGR032W [Golgi]

5099. YGR032W mature LDSV Arf1p Sec3p Sec5p Sec6p Sec8p Sec10p Sec15p Exo70p Exo84p Sec4p Chc1p Clc1p
   H2O [cytoplasm] + GTP [cytoplasm] + YGR032W_mature [Golgi] -> H+ [cytoplasm] + phosphate [cytoplasm] + GDP [cytoplasm] + YGR032W_folding [cell envelope]

5100. r_0005_1_complex_formation
   YGR032W_folding [cell envelope] -> r_0005_1_complex [cytoplasm]

5101. YGR036C_Post_translation_PSTA_sec_BIP_NEFS_complex
   6 H2O [cytoplasm] + 6 ATP [cytoplasm] + YGR036C_translocate_3 [cytoplasm] -> 6 H+ [cytoplasm] + 6 phosphate [cytoplasm] + 6 ADP [cytoplasm] + YGR036C [endoplasmic reticulum]

5102. YGR036C_ERADM_sec_Sbh1p_Sss1p_Ssh1p_Cdc48p_Ubx2p_Ufd1p_Npl4p_complex
   8 Ubiquitin_for_Transfer [cytoplasm] + YGR036C_misf_G5 [endoplasmic reticulum] -> 8 Ubiquitin [cytoplasm] + YGR036C_misf_G6 [cytoplasm]

5103. YGR036C_COPII_common_ERGLA_Sec12p_Sar1p_Sec23p_Sec24p_Erv29p COPII formation
   YGR036C_COP_coated [endoplasmic reticulum] -> YGR036C_COP_coated [cytoplasm]

5104. YGR036C_COPII_common_ERGLA_Ypt1p_Uso1p_bug1p_Bet3p_Bet5p_Trs20p_Trs23p_Trs31p_Trs33p COPII fusion
   H2O [cytoplasm] + GTP [cytoplasm] + YGR036C_COP_coated [cytoplasm] -> H+ [cytoplasm] + phosphate [cytoplasm] + GDP [cytoplasm] + YGR036C [Golgi]

5105. YGR036C mature GLER COPI formation Arf1p Gea1p Gea2p Rer1p Erd2p Cop1p Sec26p Sec27p Sec21p Ret2p Sec28p Ret3p
   2 H2O [cytoplasm] + 2 GTP [cytoplasm] + YGR036C_mature [Golgi] -> 2 H+ [cytoplasm] + 2 phosphate [cytoplasm] + 2 GDP [cytoplasm] + YGR036C_mature_COPI_G1 [cytoplasm]

5106. YGR036C mature GLER COPI uncoating and fission Rer1p Ret2p Cop1p Sec27p Sec21p Bet1p
   YGR036C_mature_COPI_G1 [cytoplasm] -> YGR036C_mature [endoplasmic reticulum]

5107. YGR036C_mature_GLER3_final demand
   YGR036C_mature [endoplasmic reticulum] -> YGR036C_folding [endoplasmic reticulum membrane]

5108. r_4250_fwd_complex_formation
   YGR036C_folding [endoplasmic reticulum membrane] -> r_4250_fwd_complex [cytoplasm]

5109. r_4250_rvs_complex_formation
   YGR036C_folding [endoplasmic reticulum membrane] -> r_4250_rvs_complex [cytoplasm]

5110. r_4691_complex_formation
   YGR036C_folding [endoplasmic reticulum membrane] -> r_4691_complex [cytoplasm]

5111. Importing YGR043C into n
   YGR043C_peptide [cytoplasm] -> YGR043C_peptide [nucleus]

5112. export YGR043C subunit from n
   YGR043C_subunit [nucleus] -> YGR043C_subunit [cytoplasm]

5113. Importing YGR046W into m
   YGR046W_peptide [cytoplasm] -> YGR046W_peptide [mitochondrion]

5114. export YGR046W subunit from m
   YGR046W_subunit [mitochondrion] -> YGR046W_subunit [cytoplasm]

5115. YGR055W_Post_translation_PSTA_sec_BIP_NEFS_complex
   14 H2O [cytoplasm] + 14 ATP [cytoplasm] + YGR055W_translocate_3 [cytoplasm] -> 14 H+ [cytoplasm] + 14 phosphate [cytoplasm] + 14 ADP [cytoplasm] + YGR055W [endoplasmic reticulum]

5116. YGR055W_Survaliancecplx formation of misfoled protein_Yos9p_Hrd1p_Hrd3p
   8 Ubiquitin_for_Transfer [cytoplasm] + YGR055W_misf_G5 [endoplasmic reticulum] -> 8 Ubiquitin [cytoplasm] + YGR055W_misf_G6 [cytoplasm]

5117. YGR055W_COPII_common_ERGLA_Sec12p_Sar1p_Sec23p_Sec24p_Erv29p COPII formation
   YGR055W_COP_coated [endoplasmic reticulum] -> YGR055W_COP_coated [cytoplasm]

5118. YGR055W_COPII_common_ERGLA_Ypt1p_Uso1p_bug1p_Bet3p_Bet5p_Trs20p_Trs23p_Trs31p_Trs33p COPII fusion
   H2O [cytoplasm] + GTP [cytoplasm] + YGR055W_COP_coated [cytoplasm] -> H+ [cytoplasm] + phosphate [cytoplasm] + GDP [cytoplasm] + YGR055W [Golgi]

5119. YGR055W mature LDSV Arf1p Sec3p Sec5p Sec6p Sec8p Sec10p Sec15p Exo70p Exo84p Sec4p Chc1p Clc1p
   H2O [cytoplasm] + GTP [cytoplasm] + YGR055W_mature [Golgi] -> H+ [cytoplasm] + phosphate [cytoplasm] + GDP [cytoplasm] + YGR055W_folding [cell envelope]

5120. r_1214_5_fwd_complex_formation
   YGR055W_folding [cell envelope] -> r_1214_5_fwd_complex [cytoplasm]

5121. r_1214_5_rvs_complex_formation
   YGR055W_folding [cell envelope] -> r_1214_5_rvs_complex [cytoplasm]

5122. YGR060W Signal peptidase
   H2O [cytoplasm] + YGR060W_translocate_3 [cytoplasm] -> YGR060W [endoplasmic reticulum] + YGR060W_sp [endoplasmic reticulum]

5123. YGR060W_export sp to cytosol
   YGR060W_sp [endoplasmic reticulum] -> YGR060W_sp [cytoplasm]

5124. YGR060W_Survaliancecplx formation of misfoled protein_Yos9p_Hrd1p_Hrd3p
   8 Ubiquitin_for_Transfer [cytoplasm] + YGR060W_misf_G5 [endoplasmic reticulum] -> 8 Ubiquitin [cytoplasm] + YGR060W_misf_G6 [cytoplasm]

5125. YGR060W_COPII_common_ERGLA_Sec12p_Sar1p_Sec23p_Sec24p_Erv29p COPII formation
   YGR060W_COP_coated [endoplasmic reticulum] -> YGR060W_COP_coated [cytoplasm]

5126. YGR060W_COPII_common_ERGLA_Ypt1p_Uso1p_bug1p_Bet3p_Bet5p_Trs20p_Trs23p_Trs31p_Trs33p COPII fusion
   H2O [cytoplasm] + GTP [cytoplasm] + YGR060W_COP_coated [cytoplasm] -> H+ [cytoplasm] + phosphate [cytoplasm] + GDP [cytoplasm] + YGR060W [Golgi]

5127. YGR060W mature LDSV Arf1p Sec3p Sec5p Sec6p Sec8p Sec10p Sec15p Exo70p Exo84p Sec4p Chc1p Clc1p
   H2O [cytoplasm] + GTP [cytoplasm] + YGR060W_mature [Golgi] -> H+ [cytoplasm] + phosphate [cytoplasm] + GDP [cytoplasm] + YGR060W_folding [cell envelope]

5128. r_0238_complex_formation
   YGR060W_folding [cell envelope] -> r_0238_complex [cytoplasm]

5129. r_0239_complex_formation
   YGR060W_folding [cell envelope] -> r_0239_complex [cytoplasm]

5130. r_0240_complex_formation
   YGR060W_folding [cell envelope] -> r_0240_complex [cytoplasm]

5131. r_0241_complex_formation
   YGR060W_folding [cell envelope] -> r_0241_complex [cytoplasm]

5132. Importing YGR062C into m
   YGR062C_peptide [cytoplasm] -> YGR062C_peptide [mitochondrion]

5133. export YGR062C subunit from m
   YGR062C_subunit [mitochondrion] -> YGR062C_subunit [cytoplasm]

5134. YGR065C_Post_translation_PSTA_sec_BIP_NEFS_complex
   15 H2O [cytoplasm] + 15 ATP [cytoplasm] + YGR065C_translocate_3 [cytoplasm] -> 15 H+ [cytoplasm] + 15 phosphate [cytoplasm] + 15 ADP [cytoplasm] + YGR065C [endoplasmic reticulum]

5135. YGR065C_Survaliancecplx formation of misfoled protein_Yos9p_Hrd1p_Hrd3p
   8 Ubiquitin_for_Transfer [cytoplasm] + YGR065C_misf_G5 [endoplasmic reticulum] -> 8 Ubiquitin [cytoplasm] + YGR065C_misf_G6 [cytoplasm]

5136. YGR065C_COPII_common_ERGLA_Sec12p_Sar1p_Sec23p_Sec24p_Erv29p COPII formation
   YGR065C_COP_coated [endoplasmic reticulum] -> YGR065C_COP_coated [cytoplasm]

5137. YGR065C_COPII_common_ERGLA_Ypt1p_Uso1p_bug1p_Bet3p_Bet5p_Trs20p_Trs23p_Trs31p_Trs33p COPII fusion
   H2O [cytoplasm] + GTP [cytoplasm] + YGR065C_COP_coated [cytoplasm] -> H+ [cytoplasm] + phosphate [cytoplasm] + GDP [cytoplasm] + YGR065C [Golgi]

5138. YGR065C mature LDSV Arf1p Sec3p Sec5p Sec6p Sec8p Sec10p Sec15p Exo70p Exo84p Sec4p Chc1p Clc1p
   H2O [cytoplasm] + GTP [cytoplasm] + YGR065C_mature [Golgi] -> H+ [cytoplasm] + phosphate [cytoplasm] + GDP [cytoplasm] + YGR065C_folding [cell envelope]

5139. r_1119_complex_formation
   YGR065C_folding [cell envelope] -> r_1119_complex [cytoplasm]

5140. Importing YGR096W into m
   YGR096W_peptide [cytoplasm] -> YGR096W_peptide [mitochondrion]

5141. export YGR096W subunit from m
   YGR096W_subunit [mitochondrion] -> YGR096W_subunit [cytoplasm]

5142. Importing YGR110W into m
   YGR110W_peptide [cytoplasm] -> YGR110W_peptide [mitochondrion]

5143. export YGR110W subunit from m
   YGR110W_subunit [mitochondrion] -> YGR110W_subunit [cytoplasm]

5144. YGR121C Signal peptidase
   H2O [cytoplasm] + YGR121C_translocate_3 [cytoplasm] -> YGR121C [endoplasmic reticulum] + YGR121C_sp [endoplasmic reticulum]

5145. YGR121C_export sp to cytosol
   YGR121C_sp [endoplasmic reticulum] -> YGR121C_sp [cytoplasm]

5146. YGR121C_Survaliancecplx formation of misfoled protein_Yos9p_Hrd1p_Hrd3p
   8 Ubiquitin_for_Transfer [cytoplasm] + YGR121C_misf_G5 [endoplasmic reticulum] -> 8 Ubiquitin [cytoplasm] + YGR121C_misf_G6 [cytoplasm]

5147. YGR121C_COPII_common_ERGLA_Sec12p_Sar1p_Sec23p_Sec24p_Erv29p COPII formation
   YGR121C_COP_coated [endoplasmic reticulum] -> YGR121C_COP_coated [cytoplasm]

5148. YGR121C_COPII_common_ERGLA_Ypt1p_Uso1p_bug1p_Bet3p_Bet5p_Trs20p_Trs23p_Trs31p_Trs33p COPII fusion
   H2O [cytoplasm] + GTP [cytoplasm] + YGR121C_COP_coated [cytoplasm] -> H+ [cytoplasm] + phosphate [cytoplasm] + GDP [cytoplasm] + YGR121C [Golgi]

5149. YGR121C mature LDSV Arf1p Sec3p Sec5p Sec6p Sec8p Sec10p Sec15p Exo70p Exo84p Sec4p Chc1p Clc1p
   H2O [cytoplasm] + GTP [cytoplasm] + YGR121C_mature [Golgi] -> H+ [cytoplasm] + phosphate [cytoplasm] + GDP [cytoplasm] + YGR121C_folding [cell envelope]

5150. r_1115_2_fwd_complex_formation
   YGR121C_folding [cell envelope] -> r_1115_2_fwd_complex [cytoplasm]

5151. r_1115_2_rvs_complex_formation
   YGR121C_folding [cell envelope] -> r_1115_2_rvs_complex [cytoplasm]

5152. YGR138C_Post_translation_PSTA_sec_BIP_NEFS_complex
   15 H2O [cytoplasm] + 15 ATP [cytoplasm] + YGR138C_translocate_3 [cytoplasm] -> 15 H+ [cytoplasm] + 15 phosphate [cytoplasm] + 15 ADP [cytoplasm] + YGR138C [endoplasmic reticulum]

5153. YGR138C_Survaliancecplx formation of misfoled protein_Yos9p_Hrd1p_Hrd3p
   8 Ubiquitin_for_Transfer [cytoplasm] + YGR138C_misf_G5 [endoplasmic reticulum] -> 8 Ubiquitin [cytoplasm] + YGR138C_misf_G6 [cytoplasm]

5154. YGR138C_COPII_common_ERGLA_Sec12p_Sar1p_Sec23p_Sec24p_Erv29p COPII formation
   YGR138C_COP_coated [endoplasmic reticulum] -> YGR138C_COP_coated [cytoplasm]

5155. YGR138C_COPII_common_ERGLA_Ypt1p_Uso1p_bug1p_Bet3p_Bet5p_Trs20p_Trs23p_Trs31p_Trs33p COPII fusion
   H2O [cytoplasm] + GTP [cytoplasm] + YGR138C_COP_coated [cytoplasm] -> H+ [cytoplasm] + phosphate [cytoplasm] + GDP [cytoplasm] + YGR138C [Golgi]

5156. YGR138C mature LDSV Arf1p Sec3p Sec5p Sec6p Sec8p Sec10p Sec15p Exo70p Exo84p Sec4p Chc1p Clc1p
   H2O [cytoplasm] + GTP [cytoplasm] + YGR138C_mature [Golgi] -> H+ [cytoplasm] + phosphate [cytoplasm] + GDP [cytoplasm] + YGR138C_folding [cell envelope]

5157. r_1262_1_fwd_complex_formation
   YGR138C_folding [cell envelope] -> r_1262_1_fwd_complex [cytoplasm]

5158. r_1262_1_rvs_complex_formation
   YGR138C_folding [cell envelope] -> r_1262_1_rvs_complex [cytoplasm]

5159. r_1263_1_fwd_complex_formation
   YGR138C_folding [cell envelope] -> r_1263_1_fwd_complex [cytoplasm]

5160. r_1263_1_rvs_complex_formation
   YGR138C_folding [cell envelope] -> r_1263_1_rvs_complex [cytoplasm]

5161. YGR143W Signal peptidase
   H2O [cytoplasm] + YGR143W_translocate_3 [cytoplasm] -> YGR143W [endoplasmic reticulum] + YGR143W_sp [endoplasmic reticulum]

5162. YGR143W_export sp to cytosol
   YGR143W_sp [endoplasmic reticulum] -> YGR143W_sp [cytoplasm]

5163. YGR143W_M9_Survaliancecplx formation of misfoled protein_Yos9p_Hrd1p_Hrd3p
   8 Ubiquitin_for_Transfer [cytoplasm] + YGR143W_M9_misf_G5 [endoplasmic reticulum] -> 8 Ubiquitin [cytoplasm] + YGR143W_M9_misf_G6 [cytoplasm]

5164. YGR143W M9 ERAD sec Dsk2p Rad23p Png1p Uba1p complex
   YGR143W_M9_misf_G6 [cytoplasm] -> 12 N-acetyl-alpha-D-glucosamine 1-phosphate [cytoplasm] + 42 D-mannose [endoplasmic reticulum] + YGR143W_misfolding [cytoplasm]

5165. YGR143W_M8_COPII_common_ERGLA_Sec12p_Sar1p_Sec23p_Sec24p_Erv29p COPII formation
   YGR143W_M8_COP_coated [endoplasmic reticulum] -> YGR143W_M8_COP_coated [cytoplasm]

5166. YGR143W_M8_COPII_common_ERGLA_Ypt1p_Uso1p_bug1p_Bet3p_Bet5p_Trs20p_Trs23p_Trs31p_Trs33p COPII fusion
   H2O [cytoplasm] + GTP [cytoplasm] + YGR143W_M8_COP_coated [cytoplasm] -> H+ [cytoplasm] + phosphate [cytoplasm] + GDP [cytoplasm] + YGR143W_M8 [Golgi]

5167. YGR143W M8 GNG G4 mature LDSV Arf1p Sec3p Sec5p Sec6p Sec8p Sec10p Sec15p Exo70p Exo84p Sec4p Chc1p Clc1p
   H2O [cytoplasm] + GTP [cytoplasm] + YGR143W_M8_GNG_G4_mature [Golgi] -> H+ [cytoplasm] + phosphate [cytoplasm] + GDP [cytoplasm] + YGR143W_folding [cell envelope]

5168. r_0006_1_complex_formation
   YGR143W_folding [cell envelope] -> r_0006_1_complex [cytoplasm]

5169. Importing YGR144W into n
   YGR144W_peptide [cytoplasm] -> YGR144W_peptide [nucleus]

5170. export YGR144W subunit from n
   YGR144W_subunit [nucleus] -> YGR144W_subunit [cytoplasm]

5171. Importing YGR154C into p
   YGR154C_peptide [cytoplasm] -> YGR154C_peptide [peroxisome]

5172. export YGR154C subunit from p
   YGR154C_subunit [peroxisome] -> YGR154C_subunit [cytoplasm]

5173. YGR157W_Post_translation_PSTA_sec_BIP_NEFS_complex
   22 H2O [cytoplasm] + 22 ATP [cytoplasm] + YGR157W_translocate_3 [cytoplasm] -> 22 H+ [cytoplasm] + 22 phosphate [cytoplasm] + 22 ADP [cytoplasm] + YGR157W [endoplasmic reticulum]

5174. YGR157W_Survaliancecplx formation of misfoled protein_Yos9p_Hrd1p_Hrd3p
   8 Ubiquitin_for_Transfer [cytoplasm] + YGR157W_misf_G5 [endoplasmic reticulum] -> 8 Ubiquitin [cytoplasm] + YGR157W_misf_G6 [cytoplasm]

5175. YGR157W_COPII_common_ERGLA_Sec12p_Sar1p_Sec23p_Sec24p_Erv29p COPII formation
   YGR157W_COP_coated [endoplasmic reticulum] -> YGR157W_COP_coated [cytoplasm]

5176. YGR157W_COPII_common_ERGLA_Ypt1p_Uso1p_bug1p_Bet3p_Bet5p_Trs20p_Trs23p_Trs31p_Trs33p COPII fusion
   H2O [cytoplasm] + GTP [cytoplasm] + YGR157W_COP_coated [cytoplasm] -> H+ [cytoplasm] + phosphate [cytoplasm] + GDP [cytoplasm] + YGR157W [Golgi]

5177. YGR157W mature LDSV Arf1p Sec3p Sec5p Sec6p Sec8p Sec10p Sec15p Exo70p Exo84p Sec4p Chc1p Clc1p
   H2O [cytoplasm] + GTP [cytoplasm] + YGR157W_mature [Golgi] -> H+ [cytoplasm] + phosphate [cytoplasm] + GDP [cytoplasm] + YGR157W_folding [cell envelope]

5178. r_2488_1_complex_formation
   YGR157W_folding [cell envelope] -> r_2488_1_complex [cytoplasm]

5179. r_2489_1_complex_formation
   YGR157W_folding [cell envelope] -> r_2489_1_complex [cytoplasm]

5180. r_2490_1_complex_formation
   YGR157W_folding [cell envelope] -> r_2490_1_complex [cytoplasm]

5181. r_2491_1_complex_formation
   YGR157W_folding [cell envelope] -> r_2491_1_complex [cytoplasm]

5182. r_2492_1_complex_formation
   YGR157W_folding [cell envelope] -> r_2492_1_complex [cytoplasm]

5183. r_2493_1_complex_formation
   YGR157W_folding [cell envelope] -> r_2493_1_complex [cytoplasm]

5184. r_2494_1_complex_formation
   YGR157W_folding [cell envelope] -> r_2494_1_complex [cytoplasm]

5185. r_2495_1_complex_formation
   YGR157W_folding [cell envelope] -> r_2495_1_complex [cytoplasm]

5186. YGR170W_Post_translation_PSTA_sec_BIP_NEFS_complex
   28 H2O [cytoplasm] + 28 ATP [cytoplasm] + YGR170W_translocate_3 [cytoplasm] -> 28 H+ [cytoplasm] + 28 phosphate [cytoplasm] + 28 ADP [cytoplasm] + YGR170W [endoplasmic reticulum]

5187. YGR170W_Survaliancecplx formation of misfoled protein_Yos9p_Hrd1p_Hrd3p
   8 Ubiquitin_for_Transfer [cytoplasm] + YGR170W_misf_G5 [endoplasmic reticulum] -> 8 Ubiquitin [cytoplasm] + YGR170W_misf_G6 [cytoplasm]

5188. YGR170W_COPII_common_ERGLA_Sec12p_Sar1p_Sec23p_Sec24p_Erv29p COPII formation
   YGR170W_COP_coated [endoplasmic reticulum] -> YGR170W_COP_coated [cytoplasm]

5189. YGR170W_COPII_common_ERGLA_Ypt1p_Uso1p_bug1p_Bet3p_Bet5p_Trs20p_Trs23p_Trs31p_Trs33p COPII fusion
   H2O [cytoplasm] + GTP [cytoplasm] + YGR170W_COP_coated [cytoplasm] -> H+ [cytoplasm] + phosphate [cytoplasm] + GDP [cytoplasm] + YGR170W [Golgi]

5190. Importing YGR171C into m
   YGR171C_peptide [cytoplasm] -> YGR171C_peptide [mitochondrion]

5191. export YGR171C subunit from m
   YGR171C_subunit [mitochondrion] -> YGR171C_subunit [cytoplasm]

5192. YGR175C_Post_translation_PSTA_sec_BIP_NEFS_complex
   12 H2O [cytoplasm] + 12 ATP [cytoplasm] + YGR175C_translocate_3 [cytoplasm] -> 12 H+ [cytoplasm] + 12 phosphate [cytoplasm] + 12 ADP [cytoplasm] + YGR175C [endoplasmic reticulum]

5193. YGR175C_ERADM_sec_Sbh1p_Sss1p_Ssh1p_Cdc48p_Ubx2p_Ufd1p_Npl4p_complex
   8 Ubiquitin_for_Transfer [cytoplasm] + YGR175C_misf_G5 [endoplasmic reticulum] -> 8 Ubiquitin [cytoplasm] + YGR175C_misf_G6 [cytoplasm]

5194. YGR175C_COPII_common_ERGLA_Sec12p_Sar1p_Sec23p_Sec24p_Erv29p COPII formation
   YGR175C_COP_coated [endoplasmic reticulum] -> YGR175C_COP_coated [cytoplasm]

5195. YGR175C_COPII_common_ERGLA_Ypt1p_Uso1p_bug1p_Bet3p_Bet5p_Trs20p_Trs23p_Trs31p_Trs33p COPII fusion
   H2O [cytoplasm] + GTP [cytoplasm] + YGR175C_COP_coated [cytoplasm] -> H+ [cytoplasm] + phosphate [cytoplasm] + GDP [cytoplasm] + YGR175C [Golgi]

5196. YGR175C mature GLER COPI formation Arf1p Gea1p Gea2p Rer1p Erd2p Cop1p Sec26p Sec27p Sec21p Ret2p Sec28p Ret3p
   2 H2O [cytoplasm] + 2 GTP [cytoplasm] + YGR175C_mature [Golgi] -> 2 H+ [cytoplasm] + 2 phosphate [cytoplasm] + 2 GDP [cytoplasm] + YGR175C_mature_COPI_G1 [cytoplasm]

5197. YGR175C mature GLER COPI uncoating and fission Rer1p Ret2p Cop1p Sec27p Sec21p Bet1p
   YGR175C_mature_COPI_G1 [cytoplasm] -> YGR175C_mature [endoplasmic reticulum]

5198. Importing YGR180C into n
   YGR180C_peptide [cytoplasm] -> YGR180C_peptide [nucleus]

5199. export YGR180C subunit from n
   YGR180C_subunit [nucleus] -> YGR180C_subunit [cytoplasm]

5200. Importing YGR183C into m
   YGR183C_peptide [cytoplasm] -> YGR183C_peptide [mitochondrion]

5201. export YGR183C subunit from m
   YGR183C_subunit [mitochondrion] -> YGR183C_subunit [cytoplasm]

5202. YGR191W_Post_translation_PSTA_sec_BIP_NEFS_complex
   15 H2O [cytoplasm] + 15 ATP [cytoplasm] + YGR191W_translocate_3 [cytoplasm] -> 15 H+ [cytoplasm] + 15 phosphate [cytoplasm] + 15 ADP [cytoplasm] + YGR191W [endoplasmic reticulum]

5203. YGR191W_Survaliancecplx formation of misfoled protein_Yos9p_Hrd1p_Hrd3p
   8 Ubiquitin_for_Transfer [cytoplasm] + YGR191W_misf_G5 [endoplasmic reticulum] -> 8 Ubiquitin [cytoplasm] + YGR191W_misf_G6 [cytoplasm]

5204. YGR191W_COPII_common_ERGLA_Sec12p_Sar1p_Sec23p_Sec24p_Erv29p COPII formation
   YGR191W_COP_coated [endoplasmic reticulum] -> YGR191W_COP_coated [cytoplasm]

5205. YGR191W_COPII_common_ERGLA_Ypt1p_Uso1p_bug1p_Bet3p_Bet5p_Trs20p_Trs23p_Trs31p_Trs33p COPII fusion
   H2O [cytoplasm] + GTP [cytoplasm] + YGR191W_COP_coated [cytoplasm] -> H+ [cytoplasm] + phosphate [cytoplasm] + GDP [cytoplasm] + YGR191W [Golgi]

5206. YGR191W mature LDSV Arf1p Sec3p Sec5p Sec6p Sec8p Sec10p Sec15p Exo70p Exo84p Sec4p Chc1p Clc1p
   H2O [cytoplasm] + GTP [cytoplasm] + YGR191W_mature [Golgi] -> H+ [cytoplasm] + phosphate [cytoplasm] + GDP [cytoplasm] + YGR191W_folding [cell envelope]

5207. r_1201_2_fwd_complex_formation
   YGR191W_folding [cell envelope] -> r_1201_2_fwd_complex [cytoplasm]

5208. r_1201_2_rvs_complex_formation
   YGR191W_folding [cell envelope] -> r_1201_2_rvs_complex [cytoplasm]

5209. r_4590_fwd_complex_formation
   YGR191W_folding [cell envelope] -> r_4590_fwd_complex [cytoplasm]

5210. r_4590_rvs_complex_formation
   YGR191W_folding [cell envelope] -> r_4590_rvs_complex [cytoplasm]

5211. r_4592_1_fwd_complex_formation
   YGR191W_folding [cell envelope] -> r_4592_1_fwd_complex [cytoplasm]

5212. r_4592_1_rvs_complex_formation
   YGR191W_folding [cell envelope] -> r_4592_1_rvs_complex [cytoplasm]

5213. Importing YGR193C into m
   YGR193C_peptide [cytoplasm] -> YGR193C_peptide [mitochondrion]

5214. export YGR193C subunit from m
   YGR193C_subunit [mitochondrion] -> YGR193C_subunit [cytoplasm]

5215. Importing YGR208W into n
   YGR208W_peptide [cytoplasm] -> YGR208W_peptide [nucleus]

5216. export YGR208W subunit from n
   YGR208W_subunit [nucleus] -> YGR208W_subunit [cytoplasm]

5217. YGR209C_Post_translation_PSTA_sec_BIP_NEFS_complex
   3 H2O [cytoplasm] + 3 ATP [cytoplasm] + YGR209C_translocate_3 [cytoplasm] -> 3 H+ [cytoplasm] + 3 phosphate [cytoplasm] + 3 ADP [cytoplasm] + YGR209C [endoplasmic reticulum]

5218. YGR209C_DSB_Survaliancecplx formation of misfoled protein_Yos9p_Hrd1p_Hrd3p
   8 Ubiquitin_for_Transfer [cytoplasm] + YGR209C_DSB_misf_G5 [endoplasmic reticulum] -> 8 Ubiquitin [cytoplasm] + YGR209C_DSB_misf_G6 [cytoplasm]

5219. YGR209C_DSB_COPII_common_ERGLA_Sec12p_Sar1p_Sec23p_Sec24p_Erv29p COPII formation
   YGR209C_DSB_COP_coated [endoplasmic reticulum] -> YGR209C_DSB_COP_coated [cytoplasm]

5220. YGR209C_DSB_COPII_common_ERGLA_Ypt1p_Uso1p_bug1p_Bet3p_Bet5p_Trs20p_Trs23p_Trs31p_Trs33p COPII fusion
   H2O [cytoplasm] + GTP [cytoplasm] + YGR209C_DSB_COP_coated [cytoplasm] -> H+ [cytoplasm] + phosphate [cytoplasm] + GDP [cytoplasm] + YGR209C_DSB [Golgi]

5221. YGR209C DSB mature transportFromGolgiToOthercompartment
   YGR209C_DSB_mature [Golgi] -> YGR209C_folding [Golgi membrane]

5222. r_0552_1_complex_formation
   2 YGR209C_folding [Golgi membrane] + 2 YLR109W_folding [cytoplasm] -> r_0552_1_complex [cytoplasm]

5223. r_0883_1_complex_formation
   2 YGR209C_folding [Golgi membrane] + 2 YPR167C_folding [cytoplasm] -> r_0883_1_complex [cytoplasm]

5224. r_0970_complex_formation
   2 YGR209C_folding [Golgi membrane] -> r_0970_complex [cytoplasm]

5225. r_0971_complex_formation
   2 YGR209C_folding [Golgi membrane] -> r_0971_complex [cytoplasm]

5226. r_0972_complex_formation
   2 YGR209C_folding [Golgi membrane] -> r_0972_complex [cytoplasm]

5227. r_0973_complex_formation
   2 YGR209C_folding [Golgi membrane] -> r_0973_complex [cytoplasm]

5228. r_1037_1_complex_formation
   2 YGR209C_folding [Golgi membrane] + YIL010W_folding [nucleus] -> r_1037_1_complex [cytoplasm]

5229. YGR216C_Post_translation_PSTB_sec_Get1_Get2_complex
   YGR216C_translocate_2 [cytoplasm] -> YGR216C [endoplasmic reticulum]

5230. YGR216C_GPI_removes the acyl chain from the inositol_Bst1p
   YGR216C_GPI_G1 [endoplasmic reticulum] -> palmitate [endoplasmic reticulum membrane] + YGR216C_GPI_G2 [endoplasmic reticulum]

5231. YGR216C_GPI_G6_Survaliancecplx formation of misfoled protein_Yos9p_Hrd1p_Hrd3p
   8 Ubiquitin_for_Transfer [cytoplasm] + YGR216C_GPI_G6_misf_G5 [endoplasmic reticulum] -> 8 Ubiquitin [cytoplasm] + YGR216C_GPI_G6_misf_G6 [cytoplasm]

5232. YGR216C_GPI_G6_COPII_GPI_ERGLB_Sec13p_Sec31p_Sec16p_Sed4p_Sec5p_Sec17p COPII formation
   YGR216C_GPI_G6_GPI_G1_COP [endoplasmic reticulum] -> YGR216C_GPI_G6_GPI_G2_COP [cytoplasm]

5233. YGR216C_GPI_G6_COPII_GPI_ERGLB_Ypt1p_Uso1p_bug1p_Bet3p_Bet5p_Trs20p_Trs23p_Trs31p_Trs33p COPII fusion
   H2O [cytoplasm] + GTP [cytoplasm] + YGR216C_GPI_G6_GPI_G2_COP [cytoplasm] -> H+ [cytoplasm] + phosphate [cytoplasm] + GDP [cytoplasm] + YGR216C_GPI_G6 [Golgi]

5234. YGR216C GPI G6 mature transportFromGolgiToOthercompartment
   YGR216C_GPI_G6_mature [Golgi] -> YGR216C_folding [cytoplasm]

5235. YGR227W_Post_translation_PSTA_sec_BIP_NEFS_complex
   13 H2O [cytoplasm] + 13 ATP [cytoplasm] + YGR227W_translocate_3 [cytoplasm] -> 13 H+ [cytoplasm] + 13 phosphate [cytoplasm] + 13 ADP [cytoplasm] + YGR227W [endoplasmic reticulum]

5236. YGR227W M9 ERADM sec Sbh1p Sss1p Ssh1p Cdc48p Ubx2p Ufd1p Npl4p complex
   8 Ubiquitin_for_Transfer [cytoplasm] + YGR227W_M9_misf_G5 [endoplasmic reticulum] -> 8 Ubiquitin [cytoplasm] + YGR227W_M9_misf_G6 [cytoplasm]

5237. YGR227W M9 ERAD sec Dsk2p Rad23p Png1p Uba1p complex
   YGR227W_M9_misf_G6 [cytoplasm] -> 6 N-acetyl-alpha-D-glucosamine 1-phosphate [cytoplasm] + 21 D-mannose [endoplasmic reticulum] + YGR227W_misfolding [cytoplasm]

5238. YGR227W_M8_COPII_common_ERGLA_Sec12p_Sar1p_Sec23p_Sec24p_Erv29p COPII formation
   YGR227W_M8_COP_coated [endoplasmic reticulum] -> YGR227W_M8_COP_coated [cytoplasm]

5239. YGR227W_M8_COPII_common_ERGLA_Ypt1p_Uso1p_bug1p_Bet3p_Bet5p_Trs20p_Trs23p_Trs31p_Trs33p COPII fusion
   H2O [cytoplasm] + GTP [cytoplasm] + YGR227W_M8_COP_coated [cytoplasm] -> H+ [cytoplasm] + phosphate [cytoplasm] + GDP [cytoplasm] + YGR227W_M8 [Golgi]

5240. YGR227W M8 GNG G4 mature GLER COPI formation Arf1p Gea1p Gea2p Rer1p Erd2p Cop1p Sec26p Sec27p Sec21p Ret2p Sec28p Ret3p
   2 H2O [cytoplasm] + 2 GTP [cytoplasm] + YGR227W_M8_GNG_G4_mature [Golgi] -> 2 H+ [cytoplasm] + 2 phosphate [cytoplasm] + 2 GDP [cytoplasm] + YGR227W_M8_GNG_G4_mature_COPI_G1 [cytoplasm]

5241. YGR227W M8 GNG G4 mature GLER COPI uncoating and fission Rer1p Ret2p Cop1p Sec27p Sec21p Bet1p
   YGR227W_M8_GNG_G4_mature_COPI_G1 [cytoplasm] -> YGR227W_mature [endoplasmic reticulum]

5242. YGR227W_M8_GNG_G4_mature_GLER3_final demand
   YGR227W_mature [endoplasmic reticulum] -> YGR227W_folding [endoplasmic reticulum membrane]

5243. r_4253_fwd_complex_formation
   YGR227W_folding [endoplasmic reticulum membrane] -> r_4253_fwd_complex [cytoplasm]

5244. r_4253_rvs_complex_formation
   YGR227W_folding [endoplasmic reticulum membrane] -> r_4253_rvs_complex [cytoplasm]

5245. r_4690_complex_formation
   YGR227W_folding [endoplasmic reticulum membrane] -> r_4690_complex [cytoplasm]

5246. Importing YGR243W into m
   YGR243W_peptide [cytoplasm] -> YGR243W_peptide [mitochondrion]

5247. export YGR243W subunit from m
   YGR243W_subunit [mitochondrion] -> YGR243W_subunit [cytoplasm]

5248. Importing YGR244C into m
   YGR244C_peptide [cytoplasm] -> YGR244C_peptide [mitochondrion]

5249. export YGR244C subunit from m
   YGR244C_subunit [mitochondrion] -> YGR244C_subunit [cytoplasm]

5250. YGR247W_Post_translation_PSTA_sec_BIP_NEFS_complex
   6 H2O [cytoplasm] + 6 ATP [cytoplasm] + YGR247W_translocate_3 [cytoplasm] -> 6 H+ [cytoplasm] + 6 phosphate [cytoplasm] + 6 ADP [cytoplasm] + YGR247W [endoplasmic reticulum]

5251. YGR247W_Survaliancecplx formation of misfoled protein_Yos9p_Hrd1p_Hrd3p
   8 Ubiquitin_for_Transfer [cytoplasm] + YGR247W_misf_G5 [endoplasmic reticulum] -> 8 Ubiquitin [cytoplasm] + YGR247W_misf_G6 [cytoplasm]

5252. YGR247W_COPII_common_ERGLA_Sec12p_Sar1p_Sec23p_Sec24p_Erv29p COPII formation
   YGR247W_COP_coated [endoplasmic reticulum] -> YGR247W_COP_coated [cytoplasm]

5253. YGR247W_COPII_common_ERGLA_Ypt1p_Uso1p_bug1p_Bet3p_Bet5p_Trs20p_Trs23p_Trs31p_Trs33p COPII fusion
   H2O [cytoplasm] + GTP [cytoplasm] + YGR247W_COP_coated [cytoplasm] -> H+ [cytoplasm] + phosphate [cytoplasm] + GDP [cytoplasm] + YGR247W [Golgi]

5254. Importing YGR255C into m
   YGR255C_peptide [cytoplasm] -> YGR255C_peptide [mitochondrion]

5255. export YGR255C subunit from m
   YGR255C_subunit [mitochondrion] -> YGR255C_subunit [cytoplasm]

5256. YGR260W_Post_translation_PSTA_sec_BIP_NEFS_complex
   13 H2O [cytoplasm] + 13 ATP [cytoplasm] + YGR260W_translocate_3 [cytoplasm] -> 13 H+ [cytoplasm] + 13 phosphate [cytoplasm] + 13 ADP [cytoplasm] + YGR260W [endoplasmic reticulum]

5257. YGR260W_Survaliancecplx formation of misfoled protein_Yos9p_Hrd1p_Hrd3p
   8 Ubiquitin_for_Transfer [cytoplasm] + YGR260W_misf_G5 [endoplasmic reticulum] -> 8 Ubiquitin [cytoplasm] + YGR260W_misf_G6 [cytoplasm]

5258. YGR260W_COPII_common_ERGLA_Sec12p_Sar1p_Sec23p_Sec24p_Erv29p COPII formation
   YGR260W_COP_coated [endoplasmic reticulum] -> YGR260W_COP_coated [cytoplasm]

5259. YGR260W_COPII_common_ERGLA_Ypt1p_Uso1p_bug1p_Bet3p_Bet5p_Trs20p_Trs23p_Trs31p_Trs33p COPII fusion
   H2O [cytoplasm] + GTP [cytoplasm] + YGR260W_COP_coated [cytoplasm] -> H+ [cytoplasm] + phosphate [cytoplasm] + GDP [cytoplasm] + YGR260W [Golgi]

5260. YGR260W mature LDSV Arf1p Sec3p Sec5p Sec6p Sec8p Sec10p Sec15p Exo70p Exo84p Sec4p Chc1p Clc1p
   H2O [cytoplasm] + GTP [cytoplasm] + YGR260W_mature [Golgi] -> H+ [cytoplasm] + phosphate [cytoplasm] + GDP [cytoplasm] + YGR260W_folding [cell envelope]

5261. r_1235_fwd_complex_formation
   YGR260W_folding [cell envelope] -> r_1235_fwd_complex [cytoplasm]

5262. r_1235_rvs_complex_formation
   YGR260W_folding [cell envelope] -> r_1235_rvs_complex [cytoplasm]

5263. Importing YGR267C into n
   YGR267C_peptide [cytoplasm] -> YGR267C_peptide [nucleus]

5264. export YGR267C subunit from n
   YGR267C_subunit [nucleus] -> YGR267C_subunit [cytoplasm]

5265. YGR282C Signal peptidase
   H2O [cytoplasm] + YGR282C_translocate_3 [cytoplasm] -> YGR282C [endoplasmic reticulum] + YGR282C_sp [endoplasmic reticulum]

5266. YGR282C_export sp to cytosol
   YGR282C_sp [endoplasmic reticulum] -> YGR282C_sp [cytoplasm]

5267. YGR282C_M9_Survaliancecplx formation of misfoled protein_Yos9p_Hrd1p_Hrd3p
   8 Ubiquitin_for_Transfer [cytoplasm] + YGR282C_M9_misf_G5 [endoplasmic reticulum] -> 8 Ubiquitin [cytoplasm] + YGR282C_M9_misf_G6 [cytoplasm]

5268. YGR282C M9 ERAD sec Dsk2p Rad23p Png1p Uba1p complex
   YGR282C_M9_misf_G6 [cytoplasm] -> 4 N-acetyl-alpha-D-glucosamine 1-phosphate [cytoplasm] + 14 D-mannose [endoplasmic reticulum] + YGR282C_misfolding [cytoplasm]

5269. YGR282C_M8_COPII_common_ERGLA_Sec12p_Sar1p_Sec23p_Sec24p_Erv29p COPII formation
   YGR282C_M8_COP_coated [endoplasmic reticulum] -> YGR282C_M8_COP_coated [cytoplasm]

5270. YGR282C_M8_COPII_common_ERGLA_Ypt1p_Uso1p_bug1p_Bet3p_Bet5p_Trs20p_Trs23p_Trs31p_Trs33p COPII fusion
   H2O [cytoplasm] + GTP [cytoplasm] + YGR282C_M8_COP_coated [cytoplasm] -> H+ [cytoplasm] + phosphate [cytoplasm] + GDP [cytoplasm] + YGR282C_M8 [Golgi]

5271. YGR282C M8 GNG G4 mature HDSVI Arf1p Pep12p Swa2p Chc1p Clc1p Apl4p Apl2p Apm1p Aps1p
   H2O [cytoplasm] + GTP [cytoplasm] + YGR282C_M8_GNG_G4_mature [Golgi] -> H+ [cytoplasm] + phosphate [cytoplasm] + GDP [cytoplasm] + YGR282C_M8_GNG_G4_mature [cell envelope]

5272. YGR282C M8 GNG G4 mature HDSVII Vps1p Chc1p Clc1p
   H2O [cytoplasm] + GTP [cytoplasm] + YGR282C_M8_GNG_G4_mature [cell envelope] -> H+ [cytoplasm] + phosphate [cytoplasm] + GDP [cytoplasm] + YGR282C_folding [extracellular]

5273. r_0370_2_complex_formation
   YGR282C_folding [extracellular] -> r_0370_2_complex [cytoplasm]

5274. Importing YGR286C into m
   YGR286C_peptide [cytoplasm] -> YGR286C_peptide [mitochondrion]

5275. export YGR286C subunit from m
   YGR286C_subunit [mitochondrion] -> YGR286C_subunit [cytoplasm]

5276. Importing YGR287C into m
   YGR287C_peptide [cytoplasm] -> YGR287C_peptide [mitochondrion]

5277. export YGR287C subunit from m
   YGR287C_subunit [mitochondrion] -> YGR287C_subunit [cytoplasm]

5278. YGR289C_Post_translation_PSTA_sec_BIP_NEFS_complex
   15 H2O [cytoplasm] + 15 ATP [cytoplasm] + YGR289C_translocate_3 [cytoplasm] -> 15 H+ [cytoplasm] + 15 phosphate [cytoplasm] + 15 ADP [cytoplasm] + YGR289C [endoplasmic reticulum]

5279. YGR289C_M9_Survaliancecplx formation of misfoled protein_Yos9p_Hrd1p_Hrd3p
   8 Ubiquitin_for_Transfer [cytoplasm] + YGR289C_M9_misf_G5 [endoplasmic reticulum] -> 8 Ubiquitin [cytoplasm] + YGR289C_M9_misf_G6 [cytoplasm]

5280. YGR289C M9 ERAD sec Dsk2p Rad23p Png1p Uba1p complex
   YGR289C_M9_misf_G6 [cytoplasm] -> 2 N-acetyl-alpha-D-glucosamine 1-phosphate [cytoplasm] + 7 D-mannose [endoplasmic reticulum] + YGR289C_misfolding [cytoplasm]

5281. YGR289C_M8_COPII_common_ERGLA_Sec12p_Sar1p_Sec23p_Sec24p_Erv29p COPII formation
   YGR289C_M8_COP_coated [endoplasmic reticulum] -> YGR289C_M8_COP_coated [cytoplasm]

5282. YGR289C_M8_COPII_common_ERGLA_Ypt1p_Uso1p_bug1p_Bet3p_Bet5p_Trs20p_Trs23p_Trs31p_Trs33p COPII fusion
   H2O [cytoplasm] + GTP [cytoplasm] + YGR289C_M8_COP_coated [cytoplasm] -> H+ [cytoplasm] + phosphate [cytoplasm] + GDP [cytoplasm] + YGR289C_M8 [Golgi]

5283. YGR289C M8 GNG G4 mature LDSV Arf1p Sec3p Sec5p Sec6p Sec8p Sec10p Sec15p Exo70p Exo84p Sec4p Chc1p Clc1p
   H2O [cytoplasm] + GTP [cytoplasm] + YGR289C_M8_GNG_G4_mature [Golgi] -> H+ [cytoplasm] + phosphate [cytoplasm] + GDP [cytoplasm] + YGR289C_folding [cell envelope]

5284. r_1227_3_complex_formation
   YGR289C_folding [cell envelope] -> r_1227_3_complex [cytoplasm]

5285. r_2079_fwd_complex_formation
   YGR289C_folding [cell envelope] -> r_2079_fwd_complex [cytoplasm]

5286. r_2079_rvs_complex_formation
   YGR289C_folding [cell envelope] -> r_2079_rvs_complex [cytoplasm]

5287. YGR292W_Post_translation_PSTA_sec_BIP_NEFS_complex
   15 H2O [cytoplasm] + 15 ATP [cytoplasm] + YGR292W_translocate_3 [cytoplasm] -> 15 H+ [cytoplasm] + 15 phosphate [cytoplasm] + 15 ADP [cytoplasm] + YGR292W [endoplasmic reticulum]

5288. YGR292W_Survaliancecplx formation of misfoled protein_Yos9p_Hrd1p_Hrd3p
   8 Ubiquitin_for_Transfer [cytoplasm] + YGR292W_misf_G5 [endoplasmic reticulum] -> 8 Ubiquitin [cytoplasm] + YGR292W_misf_G6 [cytoplasm]

5289. YGR292W_COPII_common_ERGLA_Sec12p_Sar1p_Sec23p_Sec24p_Erv29p COPII formation
   YGR292W_COP_coated [endoplasmic reticulum] -> YGR292W_COP_coated [cytoplasm]

5290. YGR292W_COPII_common_ERGLA_Ypt1p_Uso1p_bug1p_Bet3p_Bet5p_Trs20p_Trs23p_Trs31p_Trs33p COPII fusion
   H2O [cytoplasm] + GTP [cytoplasm] + YGR292W_COP_coated [cytoplasm] -> H+ [cytoplasm] + phosphate [cytoplasm] + GDP [cytoplasm] + YGR292W [Golgi]

5291. YGR292W mature LDSV Arf1p Sec3p Sec5p Sec6p Sec8p Sec10p Sec15p Exo70p Exo84p Sec4p Chc1p Clc1p
   H2O [cytoplasm] + GTP [cytoplasm] + YGR292W_mature [Golgi] -> H+ [cytoplasm] + phosphate [cytoplasm] + GDP [cytoplasm] + YGR292W_folding [cell envelope]

5292. r_0198_3_complex_formation
   YGR292W_folding [cell envelope] -> r_0198_3_complex [cytoplasm]

5293. YHL003C_Post_translation_PSTA_sec_BIP_NEFS_complex
   10 H2O [cytoplasm] + 10 ATP [cytoplasm] + YHL003C_translocate_3 [cytoplasm] -> 10 H+ [cytoplasm] + 10 phosphate [cytoplasm] + 10 ADP [cytoplasm] + YHL003C [endoplasmic reticulum]

5294. YHL003C M9 ERADM sec Sbh1p Sss1p Ssh1p Cdc48p Ubx2p Ufd1p Npl4p complex
   8 Ubiquitin_for_Transfer [cytoplasm] + YHL003C_M9_misf_G5 [endoplasmic reticulum] -> 8 Ubiquitin [cytoplasm] + YHL003C_M9_misf_G6 [cytoplasm]

5295. YHL003C M9 ERAD sec Dsk2p Rad23p Png1p Uba1p complex
   YHL003C_M9_misf_G6 [cytoplasm] -> 2 N-acetyl-alpha-D-glucosamine 1-phosphate [cytoplasm] + 7 D-mannose [endoplasmic reticulum] + YHL003C_misfolding [cytoplasm]

5296. YHL003C_M8_COPII_common_ERGLA_Sec12p_Sar1p_Sec23p_Sec24p_Erv29p COPII formation
   YHL003C_M8_COP_coated [endoplasmic reticulum] -> YHL003C_M8_COP_coated [cytoplasm]

5297. YHL003C_M8_COPII_common_ERGLA_Ypt1p_Uso1p_bug1p_Bet3p_Bet5p_Trs20p_Trs23p_Trs31p_Trs33p COPII fusion
   H2O [cytoplasm] + GTP [cytoplasm] + YHL003C_M8_COP_coated [cytoplasm] -> H+ [cytoplasm] + phosphate [cytoplasm] + GDP [cytoplasm] + YHL003C_M8 [Golgi]

5298. YHL003C M8 GNG G4 mature GLER COPI formation Arf1p Gea1p Gea2p Rer1p Erd2p Cop1p Sec26p Sec27p Sec21p Ret2p Sec28p Ret3p
   2 H2O [cytoplasm] + 2 GTP [cytoplasm] + YHL003C_M8_GNG_G4_mature [Golgi] -> 2 H+ [cytoplasm] + 2 phosphate [cytoplasm] + 2 GDP [cytoplasm] + YHL003C_M8_GNG_G4_mature_COPI_G1 [cytoplasm]

5299. YHL003C M8 GNG G4 mature GLER COPI uncoating and fission Rer1p Ret2p Cop1p Sec27p Sec21p Bet1p
   YHL003C_M8_GNG_G4_mature_COPI_G1 [cytoplasm] -> YHL003C_mature [endoplasmic reticulum]

5300. YHL003C_M8_GNG_G4_mature_GLER3_final demand
   YHL003C_mature [endoplasmic reticulum] -> YHL003C_folding [endoplasmic reticulum membrane]

5301. r_0263_1_complex_formation
   YHL003C_folding [endoplasmic reticulum membrane] + YMR298W_folding [endoplasmic reticulum membrane] -> r_0263_1_complex [cytoplasm]

5302. r_0264_1_complex_formation
   YHL003C_folding [endoplasmic reticulum membrane] + YMR298W_folding [endoplasmic reticulum membrane] -> r_0264_1_complex [cytoplasm]